Pentose phosphate pathway in Faecalibacterium cf ERR1022328
Subsystem of AGORA2 Faecalibacterium cf ERR1022328, a genome-scale metabolic model of Faecalibacterium cf ERR1022328, version 2.01. It holds 14 reactions and 13 genes.

1. Deoxyribokinase (DRBK), EC 2.7.1.15
   ATP + 2-deoxy-D-ribose → 2-deoxy-D-ribose 5-phosphate(2-) + ADP + H+  (cytosol)
   Genes: ERR1022328.contigs.RAST.CDS.1370
   Rhea 30874; KEGG R02750; MetaNetX MNXR97781

2. 2-Deoxy-D-ribose-5-phosphate acetaldehyde-lyase (DRPAr), EC 4.1.2.4
   2-deoxy-D-ribose 5-phosphate(2-) ⇌ Acetaldehyde + Glyceraldehyde 3-phosphate  (cytosol)
   Genes: ERR1022328.contigs.RAST.CDS.989
   MetaNetX MNXR50871

3. 2-dehydro-3-deoxy-D-gluconate-6-phosphate (EDA_R), EC 4.1.2.14
   2-Dehydro-3-deoxy-D-gluconate 6-phosphate ⇌ Glyceraldehyde 3-phosphate + Pyruvate  (cytosol)
   Genes: ERR1022328.contigs.RAST.CDS.897 and ERR1022328.contigs.RAST.CDS.897
   MetaNetX MNXR55318

4. Transketolase (TKT1), EC 2.2.1.1
   alpha-D-Ribose 5-phosphate + D-xylulose 5-phosphate(2-) ⇌ Glyceraldehyde 3-phosphate + Sedoheptulose 7-phosphate  (cytosol)
   Genes: ERR1022328.contigs.RAST.CDS.1790 or ERR1022328.contigs.RAST.CDS.1789
   MetaNetX MNXR104868

5. Transketolase (TKT2), EC 2.2.1.1
   D-Erythrose 4-phosphate + D-xylulose 5-phosphate(2-) ⇌ D-Fructose 6-phosphate + Glyceraldehyde 3-phosphate  (cytosol)
   Genes: ERR1022328.contigs.RAST.CDS.1790 or ERR1022328.contigs.RAST.CDS.1789
   KEGG R01830; MetaNetX MNXR104869

6. ATPSedoheptulose 7-phosphate 1-phosphotransferase (PFK_3), EC 2.7.1.11
   ATP + Sedoheptulose 7-phosphate → ADP + H+ + Sedoheptulose 1,7-bisphosphate  (cytosol)
   Genes: ERR1022328.contigs.RAST.CDS.640 or ERR1022328.contigs.RAST.CDS.2292
   MetaNetX MNXR4174

7. Sedoheptulose 1,7-bisphosphate D-glyceraldehyde-3-phosphate-lyase (FBA3), EC 4.1.2.13
   Sedoheptulose 1,7-bisphosphate ⇌ Dihydroxyacetone phosphate + D-Erythrose 4-phosphate  (cytosol)
   Genes: ERR1022328.contigs.RAST.CDS.220
   MetaNetX MNXR2186

8. 2-Deoxy-D-Ribose 1-Phosphate 1, 5-Phosphomutase Ec:5.4.2.7 (r0570)
   2-Deoxy-D-ribose 1-phosphate ⇌ 2-deoxy-D-ribose 5-phosphate(2-)  (cytosol)
   Genes: ERR1022328.contigs.RAST.CDS.2687
   MetaNetX MNXR4396

9. Gluconate dehydratase (GLCND), EC 4.2.1.39
   D-gluconate → 2-Dehydro-3-deoxy-D-gluconate + H2O  (cytosol)
   Genes: ERR1022328.contigs.RAST.CDS.2013
   MetaNetX MNXR7637

10. Phosphopentomutase (PPM), EC 5.4.2.-, 5.4.2.2, 5.4.2.7
   alpha-D-Ribose 1-phosphate ⇌ alpha-D-Ribose 5-phosphate  (cytosol)
   Genes: ERR1022328.contigs.RAST.CDS.2687
   MetaNetX MNXR103115

11. Phosphoribosylpyrophosphate Synthetase (PRPPS), EC 2.7.6.1
   ATP + alpha-D-Ribose 5-phosphate ⇌ AMP + H+ + 5-Phospho-alpha-D-ribose 1-diphosphate  (cytosol)
   Genes: ERR1022328.contigs.RAST.CDS.994
   MetaNetX MNXR103215

12. Ribose-5-Phosphate Isomerase (RPI), EC 5.3.1.6
   alpha-D-Ribose 5-phosphate ⇌ D-ribulose 5-phosphate(2-)  (cytosol)
   Genes: ERR1022328.contigs.RAST.CDS.710
   MetaNetX MNXR104084

13. Ribulose 5-Phosphate 3-Epimerase (RPE), EC 5.1.3.1
   D-ribulose 5-phosphate(2-) ⇌ D-xylulose 5-phosphate(2-)  (cytosol)
   Genes: ERR1022328.contigs.RAST.CDS.800
   KEGG R01529; MetaNetX MNXR104083

14. Ribokinase (RBK), EC 2.7.1.15
   ATP + D-ribose → ADP + H+ + alpha-D-Ribose 5-phosphate  (cytosol)
   Genes: ERR1022328.contigs.RAST.CDS.1370
   MetaNetX MNXR103431

Genes: ERR1022328.contigs.RAST.CDS.1370, ERR1022328.contigs.RAST.CDS.989, ERR1022328.contigs.RAST.CDS.897, ERR1022328.contigs.RAST.CDS.220, ERR1022328.contigs.RAST.CDS.2013, ERR1022328.contigs.RAST.CDS.640, ERR1022328.contigs.RAST.CDS.2292, ERR1022328.contigs.RAST.CDS.2687, ERR1022328.contigs.RAST.CDS.994, ERR1022328.contigs.RAST.CDS.800, ERR1022328.contigs.RAST.CDS.710, ERR1022328.contigs.RAST.CDS.1790, ERR1022328.contigs.RAST.CDS.1789